One subsystem of KBase model GCF_000006945.2, a genome-scale metabolic model of Salmonella enterica subsp. enterica serovar Typhimurium str. LT2: 8 reactions and 6 genes.
The model file names no subsystems; reactions are grouped by the subsystem or pathway that their identifiers have in BiGG, VMH, KEGG or MetaCyc, so a group may be only a fragment of its pathway.

reaction | equation | compartment | EC | gene rule | PMID
(2S,3S)-3-hydroxy-2-methylbutanoyl-CoA:NAD+ oxidoreductase | NAD + 2-methyl-3-hydroxy-butyryl-CoA <-> NADH + H+ + 2-Methylacetoacetyl-CoA | cytosol | 1.1.1.178, 1.1.1.35 | yfcX [STM2388] and fadB [STM3983] | -
acetyl-CoA:propanoyl-CoA 2-C-acetyltransferase | Acetyl-CoA + Propionyl-CoA <-> CoA + 2-Methylacetoacetyl-CoA | cytosol | 2.3.1.16, 2.3.1.9 | yfcY [STM2389] and fadA [STM3982] | -
L-Isoleucine:2-oxoglutarate aminotransferase | 2-Oxoglutarate + L-Isoleucine <-> L-Glutamate + 3MOP | cytosol | 2.6.1.42 | ilvE [STM3903] | -
L-Valine:2-oxoglutarate aminotransferase | 2-Oxoglutarate + L-Valine <-> L-Glutamate + 3-Methyl-2-oxobutanoate | cytosol | 2.6.1.42, 2.6.1.6 | ilvE [STM3903] | -
L-Leucine:2-oxoglutarate aminotransferase | 2-Oxoglutarate + L-Leucine <-> L-Glutamate + 4MOP | cytosol | 2.6.1.42, 2.6.1.6, 2.6.1.67 | ilvE [STM3903] | -
(S)-3-Hydroxyisobutyryl-CoA hydro-lyase | H2O + Methacrylyl-CoA <-> (S)-3-Hydroxyisobutyryl-CoA | cytosol | 4.2.1.17 | yfcX [STM2388] and fadB [STM3983] | -
(2S,3S)-3-Hydroxy-2-methylbutanoyl-CoA hydro-liase | 2-methyl-3-hydroxy-butyryl-CoA <-> H2O + Tiglyl-CoA | cytosol | 4.2.1.17 | yfcX [STM2388] and fadB [STM3983] | -
Branched-chain acyl-CoA dehydrogenase | FADH2 + Tiglyl-CoA -> FAD + H+ + 2-Methylbutyryl-CoA | cytosol | 1.3.99.12 | STM0857 | -

Subsystem: Valine, leucine and isoleucine degradation